One subsystem of GCF_051064475.1 (pascalaldo/bigg_models_data), a genome-scale metabolic model of an organism or community that the file does not name: 79 reactions and 112 genes.
The model file names no subsystems; reactions are grouped by the subsystem or pathway that their identifiers have in BiGG, VMH, KEGG or MetaCyc, so a group may be only a fragment of its pathway.

- 3-Hydroxypropanal + H+ + NADPH <=> 1,3-Propanediol + NADP+ in the cytosol. 1,3-propanediol dehydrogenase, encoded by CLOINNGCF_051064475_14570.
- Arbutin 6-phosphate + H2O => D-Glucose 6-phosphate + Hydroquinone in the cytosol. Arbutin 6-phosphate glucohydrolase (EC 3.2.1.86), encoded by CLOINNGCF_051064475_02970 or CLOINNGCF_051064475_04955 or CLOINNGCF_051064475_07260 or CLOINNGCF_051064475_17580 or CLOINNGCF_051064475_20260 or (CLOINNGCF_051064475_07260 and CLOINNGCF_051064475_20260). MetaNetX MNXR95165.
- D-Glucose 1-phosphate <=> D-Glucose 6-phosphate in the cytosol. Phosphoglucomutase (EC 5.4.2.2, 5.4.2.5, 5.4.2.8), encoded by CLOINNGCF_051064475_00310 or CLOINNGCF_051064475_02010 or CLOINNGCF_051064475_07295 or CLOINNGCF_051064475_23505. KEGG R08639; MetaNetX MNXR102548.
- Acetoacetate + Acetyl-CoA => Acetoacetyl-CoA + Acetate in the cytosol. Acetyl-CoA:acetoacetyl-CoA transferase (EC 2.8.3.8, 2.8.3.9), encoded by CLOINNGCF_051064475_19005. Rhea 27806, 27807; KEGG R01359; MetaNetX MNXR95193.
- Adenosine + H2O => Adenine + D-Ribose in the cytosol. Adenosine hydrolase (EC 3.2.2.1, 3.2.2.7, 3.2.2.8), encoded by CLOINNGCF_051064475_13715. Rhea 18669, 18670; KEGG R01245; MetaNetX MNXR95459.
- ATP + D-Ribose => ADP + H+ + Alpha-D-Ribose 5-phosphate in the cytosol. Ribokinase (EC 2.7.1.15), encoded by CLOINNGCF_051064475_00120 or CLOINNGCF_051064475_13720 or CLOINNGCF_051064475_16460. MetaNetX MNXR103431.
- Alpha-D-Ribose 1-phosphate <=> Alpha-D-Ribose 5-phosphate in the cytosol. Phosphopentomutase (EC 5.4.2.2, 5.4.2.7), encoded by CLOINNGCF_051064475_10280. MetaNetX MNXR103115.
- H2O + Alpha-D-Ribose 5-phosphate => Phosphate + D-Ribose in the cytosol. Ribose 5-phosphate phosphatase, encoded by CLOINNGCF_051064475_00310 or CLOINNGCF_051064475_08510 or CLOINNGCF_051064475_09695 or CLOINNGCF_051064475_18560. MetaNetX MNXR103410.
- Butanol + NAD+ <=> Butanal + H+ + NADH in the cytosol. Alcohol dehydrogenase (butanol) (EC 1.1.1.-), no gene assigned. Rhea 33199, 33200; KEGG R03544; MetaNetX MNXR95728.
- Allantoate + 2 H2O + 2 H+ => CO2 + 2 Ammonium + (-)-Ureidoglycolate in the cytosol. Allantoate amidohydrolase (EC 3.5.3.9), encoded by CLOINNGCF_051064475_02780. Rhea 32279, 32280; MetaNetX MNXR95768.
- N-Acetyl-D-mannosamine 6-phosphate <=> N-Acetyl-D-glucosamine 6-phosphate in the cytosol. N-acetylmannosamine 6-phosphate epimerase (EC 5.1.3.9), encoded by CLOINNGCF_051064475_20700 or CLOINNGCF_051064475_20970. Rhea 25257, 25258; KEGG R02087; MetaNetX MNXR95804.
- N-Acetyl-D-glucosamine 6-phosphate + H2O => Acetate + D-Glucosamine 6-phosphate in the cytosol. N-acetylglucosamine-6-phosphate deacetylase (EC 3.5.1.25), encoded by CLOINNGCF_051064475_01000 or CLOINNGCF_051064475_02305 or CLOINNGCF_051064475_08475. Rhea 22936, 22937; KEGG R02059; MetaNetX MNXR95528.
- D-Glucosamine 6-phosphate + H2O => D-Fructose 6-phosphate + Ammonium in the cytosol. Glucosamine-6-phosphate deaminase (EC 3.5.99.6), encoded by CLOINNGCF_051064475_01450 or CLOINNGCF_051064475_02590 or CLOINNGCF_051064475_08495. KEGG R00765; MetaNetX MNXR99905.
- D-Fructose 6-phosphate + H2O => D-Fructose + Phosphate in the cytosol. D-fructose 6-phosphate phosphatase, encoded by CLOINNGCF_051064475_00310 or CLOINNGCF_051064475_08510 or CLOINNGCF_051064475_09695 or CLOINNGCF_051064475_18560 or CLOINNGCF_051064475_20475. MetaNetX MNXR99077.
- ATP + D-Fructose => ADP + D-Fructose 6-phosphate + H+ in the cytosol. Hexokinase (D-fructose:ATP) (EC 2.7.1.1, 2.7.1.4), encoded by CLOINNGCF_051064475_01765. KEGG R00867; MetaNetX MNXR100614.
- D-Mannitol 1-phosphate + NAD+ <=> D-Fructose 6-phosphate + H+ + NADH in the cytosol. Mannitol-1-phosphate 5-dehydrogenase (EC 1.1.1.17), encoded by CLOINNGCF_051064475_05370 or CLOINNGCF_051064475_19440 or CLOINNGCF_051064475_19560 or CLOINNGCF_051064475_19565. Rhea 19661, 19662; KEGG R02703; MetaNetX MNXR101311.
- D-Mannose 6-phosphate <=> D-Fructose 6-phosphate in the cytosol. Mannose-6-phosphate isomerase (EC 5.3.1.8), encoded by CLOINNGCF_051064475_05035 or CLOINNGCF_051064475_05185 or CLOINNGCF_051064475_05375 or CLOINNGCF_051064475_14290. KEGG R01819; MetaNetX MNXR101382.
- NAD+ + D-Sorbitol 6-phosphate <=> D-Fructose 6-phosphate + H+ + NADH in the cytosol. Sorbitol-6-phosphate dehydrogenase (EC 1.1.1.140), encoded by CLOINNGCF_051064475_07140. Rhea 19837, 19838; KEGG R05607; MetaNetX MNXR104285.
- L-ascorbate-6-phosphate + H2O => 3-keto-L-gulonate-6-phosphate + H+ in the cytosol. L-ascorbate 6-phosphate lactonase (EC 3.1.1.-), encoded by CLOINNGCF_051064475_19955. Rhea 28803, 28804; KEGG R07677; MetaNetX MNXR138067.
- 3-keto-L-gulonate-6-phosphate + H+ => CO2 + L-Xylulose 5-phosphate in the cytosol. 3-keto-L-gulonate 6-phosphate decarboxylase (EC 4.1.1.85), no gene assigned. Rhea 14353, 14354; KEGG R07125; MetaNetX MNXR100935.
- L-Xylulose 5-phosphate => L-Ribulose 5-phosphate in the cytosol. L-xylulose 5-phosphate 3-epimerase (EC 5.-.-.-, 5.1.3.22), encoded by CLOINNGCF_051064475_19985. Rhea 18497, 18498; KEGG R03244; MetaNetX MNXR105224.
- L-Ribulose 5-phosphate <=> D-Xylulose 5-phosphate in the cytosol. L-ribulose-phosphate 4-epimerase (EC 5.1.3.4), encoded by CLOINNGCF_051064475_07225 or CLOINNGCF_051064475_15340 or CLOINNGCF_051064475_19980. Rhea 22368, 22369; KEGG R05850; MetaNetX MNXR103434.
- 6-Phospho-beta-D-glucosyl-(1,4)-D-glucose + H2O => D-Glucose 6-phosphate + D-Glucose in the cytosol. 6-phospho-beta-glucosidase, encoded by CLOINNGCF_051064475_04955 or CLOINNGCF_051064475_07260 or CLOINNGCF_051064475_17580 or CLOINNGCF_051064475_20260. MetaNetX MNXR96242.
- Acetyl-CoA + Butyrate (n-C4:0) => Acetate + Butanoyl-CoA in the cytosol. Acetyl-CoA:butyrate-CoA transferase (EC 2.8.3.8), no gene assigned. MetaNetX MNXR96217.
- Cyclic diguanosine monophosphate + H2O => 5-Phosphoguanylyl(3->5)guanosine + H+ in the cytosol. 3,5-cyclic-nucleotide phosphodiesterase, encoded by CLOINNGCF_051064475_03575 or CLOINNGCF_051064475_03730 or CLOINNGCF_051064475_03805 or CLOINNGCF_051064475_04650 or CLOINNGCF_051064475_09685 or CLOINNGCF_051064475_09910 or CLOINNGCF_051064475_10820 or CLOINNGCF_051064475_10825 or CLOINNGCF_051064475_15380 or CLOINNGCF_051064475_15855 or CLOINNGCF_051064475_21570. MetaNetX MNXR96524.
- Cytidine + H2O => Cytosine + D-Ribose in the cytosol. Cytidine hydrolase (EC 3.2.2.3, 3.2.2.8), encoded by CLOINNGCF_051064475_13715. Rhea 27958, 27959; KEGG R02137; MetaNetX MNXR97040.
- Diacetylchitobiose-6-phosphate + H2O => N-Acetyl-D-glucosamine 6-phosphate + N-Acetyl-D-glucosamine in the cytosol. Diacetylchitobiose-6-phosphate hydrolase, encoded by CLOINNGCF_051064475_17795. MetaNetX MNXR96671.
- D-Fructose 1-phosphate + H2O => D-Fructose + Phosphate in the cytosol. D-fructose 1-phosphate phosphatase, encoded by CLOINNGCF_051064475_00310 or CLOINNGCF_051064475_08510 or CLOINNGCF_051064475_09695 or CLOINNGCF_051064475_18560.
- L-Fuculose 1-phosphate <=> Dihydroxyacetone phosphate + L-Lactaldehyde in the cytosol. L-fuculose 1-phosphate aldolase (EC 4.1.2.17), encoded by CLOINNGCF_051064475_00670 or CLOINNGCF_051064475_02140 or CLOINNGCF_051064475_13455. Rhea 12933, 12934; KEGG R02262; MetaNetX MNXR99470.
- Dihydroxyacetone phosphate + H2O => Dihydroxyacetone + Phosphate in the cytosol. Alkaline phosphatase (EC 3.1.3.1, 3.1.3.2), encoded by CLOINNGCF_051064475_00310. Rhea 51728, 51729; KEGG R01010; MetaNetX MNXR95764.
- Dihydroxyacetone + Phosphoenolpyruvate => Dihydroxyacetone phosphate + Pyruvate in the cytosol. Dihydroxyacetone phosphotransferase (EC 2.7.1.121), encoded by CLOINNGCF_051064475_01110 or (CLOINNGCF_051064475_00660 and CLOINNGCF_051064475_01105) or (CLOINNGCF_051064475_00655 and CLOINNGCF_051064475_13545 and CLOINNGCF_051064475_21715). Rhea 18381, 18382; KEGG R01012; MetaNetX MNXR97364.
- Glycerol 3-phosphate + NADP+ <=> Dihydroxyacetone phosphate + H+ + NADPH in the cytosol. Glycerol-3-phosphate dehydrogenase (NADP) (EC 1.1.1.94), encoded by CLOINNGCF_051064475_08030 or CLOINNGCF_051064475_13560. Rhea 11096, 11097; KEGG R00844; MetaNetX MNXR99877.
- D-Tagatose 1,6-biphosphate <=> Dihydroxyacetone phosphate + Glyceraldehyde 3-phosphate in the cytosol. Tagatose-bisphosphate aldolase (EC 4.1.2.40), encoded by CLOINNGCF_051064475_02130 or CLOINNGCF_051064475_07165 or (CLOINNGCF_051064475_07165 and CLOINNGCF_051064475_14890). Rhea 22948, 22949; KEGG R01069; MetaNetX MNXR104798.
- Glyceraldehyde 3-phosphate + H2O => D-Glyceraldehyde + Phosphate in the cytosol. Glyceraldehyde-3-phosphate phosphatase, encoded by CLOINNGCF_051064475_00310.
- D-Glyceraldehyde + H+ + NADH <=> Glycerol + NAD+ in the cytosol. Alcohol dehydrogenase (glycerol) (EC 1.1.1.21, 1.1.1.72), encoded by CLOINNGCF_051064475_00645. Rhea 30027, 30028; KEGG R01036; MetaNetX MNXR95709.
- Glycerol + NAD+ => Dihydroxyacetone + H+ + NADH in the cytosol. Glycerol dehydrogenase (EC 1.1.1.6), encoded by CLOINNGCF_051064475_06320. Rhea 13769, 13770; KEGG R01034; MetaNetX MNXR100326.
- ATP + Glycerol => ADP + Glycerol 3-phosphate + H+ in the cytosol. Glycerol kinase (EC 2.7.1.30), encoded by CLOINNGCF_051064475_07030. Rhea 21644, 21645; KEGG R00847; MetaNetX MNXR100348.
- Glycerol 3-phosphate + H2O => Glycerol + Phosphate in the cytosol. Glycerol-3-phosphatase (EC 3.1.3.2, 3.1.3.21), encoded by CLOINNGCF_051064475_18560. KEGG R00841; MetaNetX MNXR99894.
- H2O + L-Lactaldehyde + NAD+ => 2 H+ + L-Lactate + NADH in the cytosol. Lactaldehyde dehydrogenase (EC 1.2.1.22), encoded by CLOINNGCF_051064475_04670. Rhea 14277, 14278; KEGG R01446; MetaNetX MNXR101018.
- H2O + Sucrose 6-phosphate => D-Fructose + D-Glucose 6-phosphate in the cytosol. Beta-fructofuranosidase (EC 3.2.1.26), encoded by CLOINNGCF_051064475_01770. KEGG R03921; MetaNetX MNXR99590.
- ATP + D-Fructose 1-phosphate => ADP + D-Fructose 1,6-bisphosphate + H+ in the cytosol. Fructose-1-phosphate kinase (EC 2.7.1.56), encoded by CLOINNGCF_051064475_01700 or CLOINNGCF_051064475_05025. Rhea 14213, 14214; MetaNetX MNXR99652.
- Beta D-Galactose => D-Galactose in the periplasm. Aldose-1-epimerase (EC 5.1.3.3), encoded by CLOINNGCF_051064475_22555. Rhea 28675, 28676; MetaNetX MNXR99987.
- H2O + Melibiose => D-Galactose + D-Glucose in the cytosol. A-galactosidase (melibiose) (EC 3.2.1.22), encoded by CLOINNGCF_051064475_02320. MetaNetX MNXR138470.
- ATP + D-Galactose <=> ADP + Alpha-D-Galactose 1-phosphate + H+ in the cytosol. Galactokinase (EC 2.7.1.6), encoded by CLOINNGCF_051064475_22560. Rhea 13553, 13554; KEGG R01092; MetaNetX MNXR99985.
- Galactitol 1-phosphate + NAD+ <=> H+ + NADH + D-Tagatose 6-phosphate in the cytosol. Galactitol-1-phosphate dehydrogenase (EC 1.1.1.251), encoded by CLOINNGCF_051064475_07195 or CLOINNGCF_051064475_07440 or CLOINNGCF_051064475_17055. KEGG R05571; MetaNetX MNXR100275.
- ATP + D-Tagatose 6-phosphate => ADP + H+ + D-Tagatose 1,6-biphosphate in the cytosol. Phosphofructokinase (EC 2.7.1.11, 2.7.1.144, 2.7.1.56), encoded by CLOINNGCF_051064475_01700 or CLOINNGCF_051064475_04195. Rhea 12420, 12421; KEGG R03236; MetaNetX MNXR102509.
- L-Glutamate + Glyoxylate => 2-Oxoglutarate + Glycine in the cytosol. Glycine transaminase (EC 2.6.1.4, 2.6.1.44), encoded by CLOINNGCF_051064475_04510. Rhea 14089, 14090; KEGG R00372; MetaNetX MNXR100364.
- 6-Phospho-D-gluconate + H2O => D-Gluconate + Phosphate in the cytosol. Phosphogluconate phosphatase, encoded by CLOINNGCF_051064475_00310.
- D-Gluconate + NAD+ <=> 5-Dehydro-D-gluconate + H+ + NADH in the cytosol. 5-keto-D-gluconate 5-reductase, encoded by CLOINNGCF_051064475_20500.
- H+ + Hydroxypyruvate + NADH => (R)-Glycerate + NAD+ in the cytosol. Hydroxypyruvate reductase (NADH) (EC 1.1.1.26, 1.1.1.29, 1.1.1.81), encoded by CLOINNGCF_051064475_19505 or CLOINNGCF_051064475_19515. Rhea 17905, 17906; KEGG R01388; MetaNetX MNXR100325.
- 2-Inosose + H+ + NADPH => Myo-Inositol + NADP+ in the cytosol. Ketoinositol reductase, encoded by CLOINNGCF_051064475_20540. MetaNetX MNXR100838.
- H2O + 2(alpha-D-Mannosyl-6-phosphate)-D-glycerate => (R)-Glycerate + D-Mannose 6-phosphate in the cytosol. 2-O-alpha-mannosyl-6-phosphate-D-glycerate hydrolase (EC 3.2.1.170), encoded by CLOINNGCF_051064475_18875. KEGG R09645; MetaNetX MNXR101397.
- H2O + D-Mannose 6-phosphate => D-Mannose + Phosphate in the cytosol. Mannose 6-phosphate phosphatase, encoded by CLOINNGCF_051064475_00310 or CLOINNGCF_051064475_08510 or CLOINNGCF_051064475_18560 or CLOINNGCF_051064475_20475. Rhea 28554, 28555; MetaNetX MNXR101671.
- ATP + D-Mannose => ADP + H+ + D-Mannose 6-phosphate in the cytosol. Hexokinase (D-mannose:ATP) (EC 2.7.1.1, 2.7.1.7), encoded by CLOINNGCF_051064475_20560. Rhea 11028, 11029; KEGG R01326; MetaNetX MNXR95795.
- D-Mannose 1-phosphate <=> D-Mannose 6-phosphate in the cytosol. Phosphomannomutase (EC 5.4.2.8), encoded by CLOINNGCF_051064475_13550. Rhea 11140, 11141; KEGG R01818; MetaNetX MNXR101729.
- 2-Oxobutanoate + CoA => Formate + Propanoyl-CoA in the cytosol. 2-Oxobutanoate formate lyase (EC 2.3.1.54), encoded by CLOINNGCF_051064475_10680 or CLOINNGCF_051064475_16670 or (CLOINNGCF_051064475_14915 and CLOINNGCF_051064475_14920) or (CLOINNGCF_051064475_15155 and CLOINNGCF_051064475_18065) or (CLOINNGCF_051064475_18065 and CLOINNGCF_051064475_20975). Rhea 28054, 28055; KEGG R06987; MetaNetX MNXR102135.
- Phosphate + Propanoyl-CoA => CoA + Propanoyl phosphate in the cytosol. Phosphate acetyltransferase (EC 2.3.1.222, 2.3.1.8), encoded by CLOINNGCF_051064475_00105. Rhea 28046, 28047; KEGG R00921; MetaNetX MNXR102416.
- ADP + Propanoyl phosphate <=> ATP + Propionate (n-C3:0) in the cytosol. Propionate kinase (EC 2.7.2.15), encoded by CLOINNGCF_051064475_09545. MetaNetX MNXR95897.
- 2-Phosphoglycolate + H2O => Glycolate + Phosphate in the cytosol. Phosphoglycolate phosphatase (EC 3.1.3.18), encoded by CLOINNGCF_051064475_13685 or CLOINNGCF_051064475_16275 or CLOINNGCF_051064475_20550. Rhea 14369, 14370; KEGG R01334; MetaNetX MNXR102543.
- 2-Deoxy-D-ribose 1-phosphate <=> 2-Deoxy-D-ribose 5-phosphate in the cytosol. Phosphopentomutase 2 (deoxyribose) (EC 5.4.2.7), encoded by CLOINNGCF_051064475_10280. Rhea 25205, 25206; KEGG R02749; MetaNetX MNXR103116.
- 2-Deoxy-D-ribose 5-phosphate => Acetaldehyde + Glyceraldehyde 3-phosphate in the cytosol. Deoxyribose-phosphate aldolase (EC 4.1.2.4), encoded by CLOINNGCF_051064475_05145 or CLOINNGCF_051064475_05275. Rhea 12821, 12822; KEGG R01066; MetaNetX MNXR97787.
- Acetaldehyde + H2O + NAD+ => Acetate + 2 H+ + NADH in the cytosol. Aldehyde dehydrogenase (acetaldehyde, NAD) (EC 1.2.1.3, 1.2.1.5), encoded by CLOINNGCF_051064475_04670. Rhea 25294, 25295; KEGG R00710; MetaNetX MNXR95749.
- Acetaldehyde + H2O + NADP+ => Acetate + 2 H+ + NADPH in the cytosol. Aldehyde dehydrogenase (acetaldehyde, NADP) (EC 1.2.1.-, 1.2.1.4, 1.2.1.5), encoded by CLOINNGCF_051064475_14570. Rhea 25298, 25299; KEGG R00711; MetaNetX MNXR95750.
- H2O + Sucrose => D-Fructose + D-Glucose in the cytosol. Sucrose hydrolyzing enzyme (EC 2.4.1.10, 2.4.1.4, 2.4.1.9, 3.2.1.10, 3.2.1.20, 3.2.1.26, 3.2.1.48), encoded by CLOINNGCF_051064475_01770. KEGG R00801, R06087; MetaNetX MNXR104638.
- H2O + Alpha,alpha'-Trehalose 6-phosphate => D-Glucose 6-phosphate + D-Glucose in the cytosol. Trehalose-6-phosphate hydrolase (EC 3.2.1.122, 3.2.1.93), encoded by CLOINNGCF_051064475_17885. Rhea 23008, 23009; KEGG R00837, R06113; MetaNetX MNXR104925.
- H2O + Trehalose => 2 D-Glucose in the periplasm. Alpha,alpha-trehalase (periplasm) (EC 3.2.1.28), no gene assigned. Rhea 20868, 20869; KEGG R00010, R06103; MetaNetX MNXR95163.
- UDPglucose <=> UDPgalactose in the cytosol. UDPglucose 4-epimerase (EC 5.1.3.2), encoded by CLOINNGCF_051064475_19235 or CLOINNGCF_051064475_21805. Rhea 22168, 22169; KEGG R00291; MetaNetX MNXR143428.
- H2O + Uridine => D-Ribose + Uracil in the cytosol. Uridine hydrolase (EC 3.2.2.3), encoded by CLOINNGCF_051064475_13715. Rhea 15577, 15578; KEGG R01080; MetaNetX MNXR105161.
- D-Xylose <=> D-Xylulose in the cytosol. Xylose isomerase (EC 5.3.1.5), no gene assigned. Rhea 22816, 22817; KEGG R01432; MetaNetX MNXR105253.
- ATP + D-Xylulose => ADP + H+ + D-Xylulose 5-phosphate in the cytosol. Xylulokinase (EC 2.7.1.17), encoded by CLOINNGCF_051064475_07430. Rhea 10964, 10965; KEGG R01639; MetaNetX MNXR105255.
- Maltose + Maltotriose => D-Glucose + Maltotetraose in the cytosol. Amylomaltase (maltotriose) (EC 2.4.1.25), encoded by CLOINNGCF_051064475_08900. MetaNetX MNXR95800.
- Maltose + Maltotetraose => D-Glucose + Maltopentaose in the cytosol. Amylomaltase (maltotetraose) (EC 2.4.1.25), encoded by CLOINNGCF_051064475_08900. MetaNetX MNXR95801.
- Maltose + Maltopentaose => D-Glucose + Maltohexaose in the cytosol. Amylomaltase (maltopentaose) (EC 2.4.1.25), encoded by CLOINNGCF_051064475_08900. MetaNetX MNXR95802.
- Maltose + Maltohexaose => D-Glucose + Maltoheptaose in the cytosol. Amylomaltase (maltohexaose) (EC 2.4.1.25), encoded by CLOINNGCF_051064475_08900. MetaNetX MNXR95803.
- Maltoheptaose + Phosphate <=> D-Glucose 1-phosphate + Maltohexaose in the cytosol. Maltodextrin phosphorylase (maltoheptaose) (EC 2.4.1.1), encoded by CLOINNGCF_051064475_08895. MetaNetX MNXR101634.
- Maltopentaose + Phosphate <=> D-Glucose 1-phosphate + Maltotetraose in the cytosol. Maltodextrin phosphorylase (maltopentaose) (EC 2.4.1.1), encoded by CLOINNGCF_051064475_08895. Rhea 29647, 29648; MetaNetX MNXR101632.
- Maltohexaose + Phosphate <=> D-Glucose 1-phosphate + Maltopentaose in the cytosol. Maltodextrin phosphorylase (maltohexaose) (EC 2.4.1.1), encoded by CLOINNGCF_051064475_08895. Rhea 29683, 29684; MetaNetX MNXR101633.
- H2O + Maltotetraose => D-Glucose + Maltotriose in the cytosol. Maltodextrin glucosidase (maltotetraose), no gene assigned. MetaNetX MNXR101620.
- H2O + Maltotriose => D-Glucose + Maltose in the cytosol. Maltodextrin glucosidase (maltotriose) (EC 3.2.1.20), no gene assigned. MetaNetX MNXR101619.

Genes: CLOINNGCF_051064475_14570, CLOINNGCF_051064475_20500, CLOINNGCF_051064475_02970, CLOINNGCF_051064475_04955, CLOINNGCF_051064475_07260, CLOINNGCF_051064475_17580, CLOINNGCF_051064475_20260, CLOINNGCF_051064475_19005, CLOINNGCF_051064475_13715, CLOINNGCF_051064475_01000, CLOINNGCF_051064475_02305, CLOINNGCF_051064475_08475, CLOINNGCF_051064475_00645, CLOINNGCF_051064475_04670, CLOINNGCF_051064475_00310, CLOINNGCF_051064475_02780, CLOINNGCF_051064475_08900, CLOINNGCF_051064475_20700, CLOINNGCF_051064475_20970, CLOINNGCF_051064475_19955, CLOINNGCF_051064475_03575, CLOINNGCF_051064475_03730, CLOINNGCF_051064475_03805, CLOINNGCF_051064475_04650, CLOINNGCF_051064475_09685, CLOINNGCF_051064475_09910, CLOINNGCF_051064475_10820, CLOINNGCF_051064475_10825, CLOINNGCF_051064475_15380, CLOINNGCF_051064475_15855, CLOINNGCF_051064475_21570, CLOINNGCF_051064475_17795, CLOINNGCF_051064475_01110, CLOINNGCF_051064475_00660, CLOINNGCF_051064475_01105, CLOINNGCF_051064475_00655, CLOINNGCF_051064475_13545, CLOINNGCF_051064475_21715, CLOINNGCF_051064475_05145, CLOINNGCF_051064475_05275, CLOINNGCF_051064475_08510, CLOINNGCF_051064475_09695, CLOINNGCF_051064475_18560, CLOINNGCF_051064475_20475, CLOINNGCF_051064475_00670, CLOINNGCF_051064475_02140, CLOINNGCF_051064475_13455, CLOINNGCF_051064475_01770, CLOINNGCF_051064475_01700, CLOINNGCF_051064475_05025, CLOINNGCF_051064475_08030, CLOINNGCF_051064475_13560, CLOINNGCF_051064475_01450, CLOINNGCF_051064475_02590, CLOINNGCF_051064475_08495, CLOINNGCF_051064475_22560, CLOINNGCF_051064475_22555, CLOINNGCF_051064475_02320, CLOINNGCF_051064475_07195, CLOINNGCF_051064475_07440, CLOINNGCF_051064475_17055, CLOINNGCF_051064475_06320, CLOINNGCF_051064475_07030, CLOINNGCF_051064475_04510, CLOINNGCF_051064475_20560, CLOINNGCF_051064475_01765, CLOINNGCF_051064475_19505, CLOINNGCF_051064475_19515, CLOINNGCF_051064475_20540, CLOINNGCF_051064475_05370, CLOINNGCF_051064475_19440, CLOINNGCF_051064475_19560, CLOINNGCF_051064475_19565, CLOINNGCF_051064475_05035, CLOINNGCF_051064475_05185, CLOINNGCF_051064475_05375, CLOINNGCF_051064475_14290, CLOINNGCF_051064475_18875, CLOINNGCF_051064475_08895, CLOINNGCF_051064475_10680, CLOINNGCF_051064475_16670, CLOINNGCF_051064475_14915, CLOINNGCF_051064475_14920, CLOINNGCF_051064475_15155, CLOINNGCF_051064475_18065, CLOINNGCF_051064475_20975, CLOINNGCF_051064475_04195, CLOINNGCF_051064475_13685, CLOINNGCF_051064475_16275, CLOINNGCF_051064475_20550, CLOINNGCF_051064475_02010, CLOINNGCF_051064475_07295, CLOINNGCF_051064475_23505, CLOINNGCF_051064475_13550, CLOINNGCF_051064475_09545, CLOINNGCF_051064475_10280, CLOINNGCF_051064475_00105, CLOINNGCF_051064475_00120, CLOINNGCF_051064475_13720, CLOINNGCF_051064475_16460, CLOINNGCF_051064475_07225, CLOINNGCF_051064475_15340, CLOINNGCF_051064475_19980, CLOINNGCF_051064475_07140, CLOINNGCF_051064475_02130, CLOINNGCF_051064475_07165, CLOINNGCF_051064475_14890, CLOINNGCF_051064475_17885, CLOINNGCF_051064475_19235, CLOINNGCF_051064475_21805, CLOINNGCF_051064475_19985, CLOINNGCF_051064475_07430

Subsystem: Alternate Carbon Metabolism